61648.5 (emmamglass/ProbioticsAndWomensHealth): alpha-Linolenic acid metabolism
Organism: Kluyvera intermedia
6 reactions and 3 genes.
The model file names no subsystems; reactions are grouped by the subsystem or pathway that their identifiers have in BiGG, VMH, KEGG or MetaCyc, so a group may be only a fragment of its pathway.
The model names genes by KEGG entries, such as cdo:CDOO_09020. These are probably homologs, not this organism's own genes.

1. rxn07686 (rxn07686_c), EC 1.3.3.6
   OPC4-CoA + FAD <-> trans-2-Enoyl-OPC4-CoA + FADH2  (cytosol)
   Genes: cdo:CDOO_09020

2. rxn07678 (rxn07678_c), EC 1.3.3.6
   OPC8-CoA + FAD <-> trans-2-Enoyl-OPC8-CoA + FADH2  (cytosol)
   Genes: cdo:CDOO_09020

3. rxn07682 (rxn07682_c), EC 1.3.3.6
   OPC6-CoA + FAD <-> trans-2-Enoyl-OPC6-CoA + FADH2  (cytosol)
   Genes: cdo:CDOO_09020

4. rxn07689 (rxn07689_c), EC 2.3.1.16
   (+)-7-Isojasmonic acid CoA + Acetyl-CoA <-> 3-Oxo-OPC4-CoA + CoA  (cytosol)
   Genes: mety:MRY16398_53970 or kin:AB182_06680

5. rxn07681 (rxn07681_c), EC 2.3.1.16
   OPC6-CoA + Acetyl-CoA <-> 3-Oxo-OPC8-CoA + CoA  (cytosol)
   Genes: mety:MRY16398_53970 or kin:AB182_06680

6. rxn07685 (rxn07685_c), EC 2.3.1.16
   OPC4-CoA + Acetyl-CoA <-> 3-Oxo-OPC6-CoA + CoA  (cytosol)
   Genes: mety:MRY16398_53970 or kin:AB182_06680